Organism: Homo sapiens

## Pathways
Cardiolipin Biosynthesis CL(i-13:0/i-12:0/a-15:0/i-24:0) (SMP56938); Cardiolipin Biosynthesis CL(i-13:0/i-12:0/a-17:0/18:2(9Z,11Z)) (SMP56939); Cardiolipin Biosynthesis CL(i-13:0/i-12:0/a-17:0/a-13:0) (SMP56940); Cardiolipin Biosynthesis CL(i-13:0/i-12:0/a-17:0/a-15:0) (SMP56941); Cardiolipin Biosynthesis CL(i-13:0/i-12:0/a-17:0/a-17:0) (SMP56942); Cardiolipin Biosynthesis CL(i-13:0/i-12:0/a-17:0/a-21:0) (SMP56943); Cardiolipin Biosynthesis CL(i-13:0/i-12:0/a-17:0/a-25:0) (SMP56944); Cardiolipin Biosynthesis CL(i-13:0/i-12:0/a-17:0/i-12:0) (SMP56945); Cardiolipin Biosynthesis CL(i-13:0/i-12:0/a-17:0/i-13:0) (SMP56946); Cardiolipin Biosynthesis CL(i-13:0/i-12:0/a-17:0/i-14:0) (SMP56947); Cardiolipin Biosynthesis CL(i-13:0/i-12:0/a-17:0/i-15:0) (SMP56948); Cardiolipin Biosynthesis CL(i-13:0/i-12:0/a-17:0/i-16:0) (SMP56949); Cardiolipin Biosynthesis CL(i-13:0/i-12:0/a-17:0/i-17:0) (SMP56950); Cardiolipin Biosynthesis CL(i-13:0/i-12:0/a-17:0/i-18:0) (SMP57588); Cardiolipin Biosynthesis CL(i-13:0/i-12:0/a-17:0/i-19:0) (SMP56951); Cardiolipin Biosynthesis CL(i-13:0/i-12:0/a-17:0/i-20:0) (SMP56952); Cardiolipin Biosynthesis CL(i-13:0/i-12:0/a-17:0/i-21:0) (SMP56953); Cardiolipin Biosynthesis CL(i-13:0/i-12:0/a-17:0/i-22:0) (SMP56954); Cardiolipin Biosynthesis CL(i-13:0/i-12:0/a-17:0/i-24:0) (SMP56955); Cardiolipin Biosynthesis CL(i-13:0/i-12:0/a-21:0/18:2(9Z,11Z)) (SMP56956); Cardiolipin Biosynthesis CL(i-13:0/i-12:0/a-21:0/a-13:0) (SMP56957); Cardiolipin Biosynthesis CL(i-13:0/i-12:0/a-21:0/a-15:0) (SMP56958); Cardiolipin Biosynthesis CL(i-13:0/i-12:0/a-21:0/a-17:0) (SMP56959); Cardiolipin Biosynthesis CL(i-13:0/i-12:0/a-21:0/a-21:0) (SMP56960); Cardiolipin Biosynthesis CL(i-13:0/i-12:0/a-21:0/a-25:0) (SMP56961); Cardiolipin Biosynthesis CL(i-13:0/i-12:0/a-21:0/i-12:0) (SMP56962); Cardiolipin Biosynthesis CL(i-13:0/i-12:0/a-21:0/i-13:0) (SMP56963); Cardiolipin Biosynthesis CL(i-13:0/i-12:0/a-21:0/i-14:0) (SMP56964); Cardiolipin Biosynthesis CL(i-13:0/i-12:0/a-21:0/i-15:0) (SMP56965); Cardiolipin Biosynthesis CL(i-13:0/i-12:0/a-21:0/i-16:0) (SMP56966); Cardiolipin Biosynthesis CL(i-13:0/i-12:0/a-21:0/i-17:0) (SMP56967); Cardiolipin Biosynthesis CL(i-13:0/i-12:0/a-21:0/i-18:0) (SMP56968); Cardiolipin Biosynthesis CL(i-13:0/i-12:0/a-21:0/i-19:0) (SMP56969); Cardiolipin Biosynthesis CL(i-13:0/i-12:0/a-21:0/i-20:0) (SMP56970); Cardiolipin Biosynthesis CL(i-13:0/i-12:0/a-21:0/i-21:0) (SMP56971); Cardiolipin Biosynthesis CL(i-13:0/i-12:0/a-21:0/i-22:0) (SMP56972); Cardiolipin Biosynthesis CL(i-13:0/i-12:0/a-21:0/i-24:0) (SMP56973); Cardiolipin Biosynthesis CL(i-13:0/i-12:0/a-25:0/18:2(9Z,11Z)) (SMP56974); Cardiolipin Biosynthesis CL(i-13:0/i-12:0/a-25:0/a-13:0) (SMP56975); Cardiolipin Biosynthesis CL(i-13:0/i-12:0/a-25:0/a-15:0) (SMP56976); Cardiolipin Biosynthesis CL(i-13:0/i-12:0/a-25:0/a-17:0) (SMP56977); Cardiolipin Biosynthesis CL(i-13:0/i-12:0/a-25:0/a-21:0) (SMP56978); Cardiolipin Biosynthesis CL(i-13:0/i-12:0/a-25:0/a-25:0) (SMP56979); Cardiolipin Biosynthesis CL(i-13:0/i-12:0/a-25:0/i-12:0) (SMP56980); Cardiolipin Biosynthesis CL(i-13:0/i-12:0/a-25:0/i-13:0) (SMP56981); Cardiolipin Biosynthesis CL(i-13:0/i-12:0/a-25:0/i-14:0) (SMP56982); Cardiolipin Biosynthesis CL(i-13:0/i-12:0/a-25:0/i-15:0) (SMP56983); Cardiolipin Biosynthesis CL(i-13:0/i-12:0/a-25:0/i-16:0) (SMP56984); Cardiolipin Biosynthesis CL(i-13:0/i-12:0/a-25:0/i-17:0) (SMP56985); Cardiolipin Biosynthesis CL(i-13:0/i-12:0/a-25:0/i-18:0) (SMP56986); Cardiolipin Biosynthesis CL(i-13:0/i-12:0/a-25:0/i-19:0) (SMP56987); Cardiolipin Biosynthesis CL(i-13:0/i-12:0/a-25:0/i-20:0) (SMP56988); Cardiolipin Biosynthesis CL(i-13:0/i-12:0/a-25:0/i-21:0) (SMP56989); Cardiolipin Biosynthesis CL(i-13:0/i-12:0/a-25:0/i-22:0) (SMP56990); Cardiolipin Biosynthesis CL(i-13:0/i-12:0/a-25:0/i-24:0) (SMP56991); Cardiolipin Biosynthesis CL(i-13:0/i-12:0/i-12:0/18:2(9Z,11Z)) (SMP56992); Cardiolipin Biosynthesis CL(i-13:0/i-12:0/i-12:0/a-13:0) (SMP56993); Cardiolipin Biosynthesis CL(i-13:0/i-12:0/i-12:0/a-15:0) (SMP56994); Cardiolipin Biosynthesis CL(i-13:0/i-12:0/i-12:0/a-17:0) (SMP56995); Cardiolipin Biosynthesis CL(i-13:0/i-12:0/i-12:0/a-21:0) (SMP56996); Cardiolipin Biosynthesis CL(i-13:0/i-12:0/i-12:0/a-25:0) (SMP56997); Cardiolipin Biosynthesis CL(i-13:0/i-12:0/i-12:0/i-12:0) (SMP56998); Cardiolipin Biosynthesis CL(i-13:0/i-12:0/i-12:0/i-13:0) (SMP56999); Cardiolipin Biosynthesis CL(i-13:0/i-12:0/i-12:0/i-14:0) (SMP57000); Cardiolipin Biosynthesis CL(i-13:0/i-12:0/i-12:0/i-15:0) (SMP57001); Cardiolipin Biosynthesis CL(i-13:0/i-12:0/i-12:0/i-16:0) (SMP57002); Cardiolipin Biosynthesis CL(i-13:0/i-12:0/i-12:0/i-17:0) (SMP57003); Cardiolipin Biosynthesis CL(i-13:0/i-12:0/i-12:0/i-18:0) (SMP57004); Cardiolipin Biosynthesis CL(i-13:0/i-12:0/i-12:0/i-19:0) (SMP57005); Cardiolipin Biosynthesis CL(i-13:0/i-12:0/i-12:0/i-20:0) (SMP57006); Cardiolipin Biosynthesis CL(i-13:0/i-12:0/i-12:0/i-21:0) (SMP57007); Cardiolipin Biosynthesis CL(i-13:0/i-12:0/i-12:0/i-22:0) (SMP57008); Cardiolipin Biosynthesis CL(i-13:0/i-12:0/i-12:0/i-24:0) (SMP57009); Cardiolipin Biosynthesis CL(i-13:0/i-12:0/i-13:0/18:2(9Z,11Z)) (SMP57010); Cardiolipin Biosynthesis CL(i-13:0/i-12:0/i-13:0/a-13:0) (SMP57011); Cardiolipin Biosynthesis CL(i-13:0/i-12:0/i-13:0/a-15:0) (SMP57012); Cardiolipin Biosynthesis CL(i-13:0/i-12:0/i-13:0/a-17:0) (SMP57013); Cardiolipin Biosynthesis CL(i-13:0/i-12:0/i-13:0/a-21:0) (SMP57014); Cardiolipin Biosynthesis CL(i-13:0/i-12:0/i-13:0/a-25:0) (SMP57015); Cardiolipin Biosynthesis CL(i-13:0/i-12:0/i-13:0/i-12:0) (SMP57016); Cardiolipin Biosynthesis CL(i-13:0/i-12:0/i-13:0/i-13:0) (SMP57017); Cardiolipin Biosynthesis CL(i-13:0/i-12:0/i-13:0/i-14:0) (SMP57018); Cardiolipin Biosynthesis CL(i-13:0/i-12:0/i-13:0/i-15:0) (SMP57019); Cardiolipin Biosynthesis CL(i-13:0/i-12:0/i-13:0/i-16:0) (SMP57020); Cardiolipin Biosynthesis CL(i-13:0/i-12:0/i-13:0/i-17:0) (SMP57021); Cardiolipin Biosynthesis CL(i-13:0/i-12:0/i-13:0/i-18:0) (SMP57022); Cardiolipin Biosynthesis CL(i-13:0/i-12:0/i-13:0/i-19:0) (SMP57023); Cardiolipin Biosynthesis CL(i-13:0/i-12:0/i-13:0/i-20:0) (SMP57024); Cardiolipin Biosynthesis CL(i-13:0/i-12:0/i-13:0/i-21:0) (SMP57025); Cardiolipin Biosynthesis CL(i-13:0/i-12:0/i-13:0/i-22:0) (SMP57026); Cardiolipin Biosynthesis CL(i-13:0/i-12:0/i-13:0/i-24:0) (SMP57027); Cardiolipin Biosynthesis CL(i-13:0/i-12:0/i-14:0/18:2(9Z,11Z)) (SMP57028); Cardiolipin Biosynthesis CL(i-13:0/i-12:0/i-14:0/a-13:0) (SMP57029); Cardiolipin Biosynthesis CL(i-13:0/i-12:0/i-14:0/a-15:0) (SMP57030); Cardiolipin Biosynthesis CL(i-13:0/i-12:0/i-14:0/a-17:0) (SMP57031); Cardiolipin Biosynthesis CL(i-13:0/i-12:0/i-14:0/a-21:0) (SMP57032); Cardiolipin Biosynthesis CL(i-13:0/i-12:0/i-14:0/a-25:0) (SMP57033); Cardiolipin Biosynthesis CL(i-13:0/i-12:0/i-14:0/i-12:0) (SMP57034); Cardiolipin Biosynthesis CL(i-13:0/i-12:0/i-14:0/i-13:0) (SMP57035); Cardiolipin Biosynthesis CL(i-13:0/i-12:0/i-14:0/i-14:0) (SMP57036); Cardiolipin Biosynthesis CL(i-13:0/i-12:0/i-14:0/i-15:0) (SMP57037); Cardiolipin Biosynthesis CL(i-13:0/i-12:0/i-14:0/i-16:0) (SMP57038); Cardiolipin Biosynthesis CL(i-13:0/i-12:0/i-14:0/i-17:0) (SMP57039); Cardiolipin Biosynthesis CL(i-13:0/i-12:0/i-14:0/i-18:0) (SMP57040); Cardiolipin Biosynthesis CL(i-13:0/i-12:0/i-14:0/i-19:0) (SMP57041); Cardiolipin Biosynthesis CL(i-13:0/i-12:0/i-14:0/i-20:0) (SMP57042); Cardiolipin Biosynthesis CL(i-13:0/i-12:0/i-14:0/i-21:0) (SMP57043); Cardiolipin Biosynthesis CL(i-13:0/i-12:0/i-14:0/i-22:0) (SMP57044); Cardiolipin Biosynthesis CL(i-13:0/i-12:0/i-14:0/i-24:0) (SMP57045); Cardiolipin Biosynthesis CL(i-13:0/i-12:0/i-15:0/18:2(9Z,11Z)) (SMP57046); Cardiolipin Biosynthesis CL(i-13:0/i-12:0/i-15:0/a-13:0) (SMP57047); Cardiolipin Biosynthesis CL(i-13:0/i-12:0/i-15:0/a-15:0) (SMP57048); Cardiolipin Biosynthesis CL(i-13:0/i-12:0/i-15:0/a-17:0) (SMP57049); Cardiolipin Biosynthesis CL(i-13:0/i-12:0/i-15:0/a-21:0) (SMP57050); Cardiolipin Biosynthesis CL(i-13:0/i-12:0/i-15:0/a-25:0) (SMP57051); Cardiolipin Biosynthesis CL(i-13:0/i-12:0/i-15:0/i-12:0) (SMP57052); Cardiolipin Biosynthesis CL(i-13:0/i-12:0/i-15:0/i-13:0) (SMP57053); Cardiolipin Biosynthesis CL(i-13:0/i-12:0/i-15:0/i-14:0) (SMP57054); Cardiolipin Biosynthesis CL(i-13:0/i-12:0/i-15:0/i-15:0) (SMP57055); Cardiolipin Biosynthesis CL(i-13:0/i-12:0/i-15:0/i-16:0) (SMP57056); Cardiolipin Biosynthesis CL(i-13:0/i-12:0/i-15:0/i-17:0) (SMP57057); Cardiolipin Biosynthesis CL(i-13:0/i-12:0/i-15:0/i-18:0) (SMP57058); Cardiolipin Biosynthesis CL(i-13:0/i-12:0/i-15:0/i-19:0) (SMP57059); Cardiolipin Biosynthesis CL(i-13:0/i-12:0/i-15:0/i-20:0) (SMP57060); Cardiolipin Biosynthesis CL(i-13:0/i-12:0/i-15:0/i-21:0) (SMP57061); Cardiolipin Biosynthesis CL(i-13:0/i-12:0/i-15:0/i-22:0) (SMP57062); Cardiolipin Biosynthesis CL(i-13:0/i-12:0/i-15:0/i-24:0) (SMP57063); Cardiolipin Biosynthesis CL(i-13:0/i-12:0/i-16:0/18:2(9Z,11Z)) (SMP57064); Cardiolipin Biosynthesis CL(i-13:0/i-12:0/i-16:0/a-13:0) (SMP57065); Cardiolipin Biosynthesis CL(i-13:0/i-12:0/i-16:0/a-15:0) (SMP57066); Cardiolipin Biosynthesis CL(i-13:0/i-12:0/i-16:0/a-17:0) (SMP57067); Cardiolipin Biosynthesis CL(i-13:0/i-12:0/i-16:0/a-21:0) (SMP57068); Cardiolipin Biosynthesis CL(i-13:0/i-12:0/i-16:0/a-25:0) (SMP57069); Cardiolipin Biosynthesis CL(i-13:0/i-12:0/i-16:0/i-12:0) (SMP57070); Cardiolipin Biosynthesis CL(i-13:0/i-12:0/i-16:0/i-13:0) (SMP57071); Cardiolipin Biosynthesis CL(i-13:0/i-12:0/i-16:0/i-14:0) (SMP57072); Cardiolipin Biosynthesis CL(i-13:0/i-12:0/i-16:0/i-15:0) (SMP57073); Cardiolipin Biosynthesis CL(i-13:0/i-12:0/i-16:0/i-16:0) (SMP57074); Cardiolipin Biosynthesis CL(i-13:0/i-12:0/i-16:0/i-17:0) (SMP57075); Cardiolipin Biosynthesis CL(i-13:0/i-12:0/i-16:0/i-18:0) (SMP57076); Cardiolipin Biosynthesis CL(i-13:0/i-12:0/i-16:0/i-19:0) (SMP57077); Cardiolipin Biosynthesis CL(i-13:0/i-12:0/i-16:0/i-20:0) (SMP57078); Cardiolipin Biosynthesis CL(i-13:0/i-12:0/i-16:0/i-21:0) (SMP57079); Cardiolipin Biosynthesis CL(i-13:0/i-12:0/i-16:0/i-22:0) (SMP57080); Cardiolipin Biosynthesis CL(i-13:0/i-12:0/i-16:0/i-24:0) (SMP57081); Cardiolipin Biosynthesis CL(i-13:0/i-12:0/i-17:0/18:2(9Z,11Z)) (SMP57082); Cardiolipin Biosynthesis CL(i-13:0/i-12:0/i-17:0/a-13:0) (SMP57083); Cardiolipin Biosynthesis CL(i-13:0/i-12:0/i-17:0/a-15:0) (SMP57084); Cardiolipin Biosynthesis CL(i-13:0/i-12:0/i-17:0/a-17:0) (SMP57085); Cardiolipin Biosynthesis CL(i-13:0/i-12:0/i-17:0/a-21:0) (SMP57086); Cardiolipin Biosynthesis CL(i-13:0/i-12:0/i-17:0/a-25:0) (SMP57087); Cardiolipin Biosynthesis CL(i-13:0/i-12:0/i-17:0/i-12:0) (SMP57088); Cardiolipin Biosynthesis CL(i-13:0/i-12:0/i-17:0/i-13:0) (SMP57089); Cardiolipin Biosynthesis CL(i-13:0/i-12:0/i-17:0/i-14:0) (SMP57090); Cardiolipin Biosynthesis CL(i-13:0/i-12:0/i-17:0/i-15:0) (SMP57091); Cardiolipin Biosynthesis CL(i-13:0/i-12:0/i-17:0/i-16:0) (SMP57092); Cardiolipin Biosynthesis CL(i-13:0/i-12:0/i-17:0/i-17:0) (SMP57093); Cardiolipin Biosynthesis CL(i-13:0/i-12:0/i-17:0/i-19:0) (SMP57094); Cardiolipin Biosynthesis CL(i-13:0/i-12:0/i-17:0/i-20:0) (SMP57095); Cardiolipin Biosynthesis CL(i-13:0/i-12:0/i-17:0/i-21:0) (SMP57096); Cardiolipin Biosynthesis CL(i-13:0/i-12:0/i-17:0/i-22:0) (SMP57097); Cardiolipin Biosynthesis CL(i-13:0/i-12:0/i-17:0/i-24:0) (SMP57098); Cardiolipin Biosynthesis CL(i-13:0/i-12:0/i-18:0/18:2(9Z,11Z)) (SMP57099); Cardiolipin Biosynthesis CL(i-13:0/i-12:0/i-18:0/a-13:0) (SMP57100); Cardiolipin Biosynthesis CL(i-13:0/i-12:0/i-18:0/a-15:0) (SMP57101); Cardiolipin Biosynthesis CL(i-13:0/i-12:0/i-18:0/a-17:0) (SMP57102); Cardiolipin Biosynthesis CL(i-13:0/i-12:0/i-18:0/a-21:0) (SMP57103); Cardiolipin Biosynthesis CL(i-13:0/i-12:0/i-18:0/a-25:0) (SMP57104); Cardiolipin Biosynthesis CL(i-13:0/i-12:0/i-18:0/i-12:0) (SMP57105); Cardiolipin Biosynthesis CL(i-13:0/i-12:0/i-18:0/i-13:0) (SMP57106); Cardiolipin Biosynthesis CL(i-13:0/i-12:0/i-18:0/i-14:0) (SMP57107); Cardiolipin Biosynthesis CL(i-13:0/i-12:0/i-18:0/i-15:0) (SMP57108); Cardiolipin Biosynthesis CL(i-13:0/i-12:0/i-18:0/i-16:0) (SMP57109); Cardiolipin Biosynthesis CL(i-13:0/i-12:0/i-18:0/i-17:0) (SMP57110); Cardiolipin Biosynthesis CL(i-13:0/i-12:0/i-18:0/i-18:0) (SMP57111); Cardiolipin Biosynthesis CL(i-13:0/i-12:0/i-18:0/i-19:0) (SMP57112); Cardiolipin Biosynthesis CL(i-13:0/i-12:0/i-18:0/i-20:0) (SMP57113); Cardiolipin Biosynthesis CL(i-13:0/i-12:0/i-18:0/i-21:0) (SMP57114); Cardiolipin Biosynthesis CL(i-13:0/i-12:0/i-18:0/i-22:0) (SMP57115); Cardiolipin Biosynthesis CL(i-13:0/i-12:0/i-18:0/i-24:0) (SMP57116); Cardiolipin Biosynthesis CL(i-13:0/i-12:0/i-19:0/18:2(9Z,11Z)) (SMP57117); Cardiolipin Biosynthesis CL(i-13:0/i-12:0/i-19:0/a-13:0) (SMP57118); Cardiolipin Biosynthesis CL(i-13:0/i-12:0/i-19:0/a-15:0) (SMP57119); Cardiolipin Biosynthesis CL(i-13:0/i-12:0/i-19:0/a-17:0) (SMP57120); Cardiolipin Biosynthesis CL(i-13:0/i-12:0/i-19:0/a-21:0) (SMP57121); Cardiolipin Biosynthesis CL(i-13:0/i-12:0/i-19:0/a-25:0) (SMP57122); Cardiolipin Biosynthesis CL(i-13:0/i-12:0/i-19:0/i-12:0) (SMP57123); Cardiolipin Biosynthesis CL(i-13:0/i-12:0/i-19:0/i-13:0) (SMP57124); Cardiolipin Biosynthesis CL(i-13:0/i-12:0/i-19:0/i-14:0) (SMP57125); Cardiolipin Biosynthesis CL(i-13:0/i-12:0/i-19:0/i-15:0) (SMP57126); Cardiolipin Biosynthesis CL(i-13:0/i-12:0/i-19:0/i-16:0) (SMP57127); Cardiolipin Biosynthesis CL(i-13:0/i-12:0/i-19:0/i-17:0) (SMP57128); Cardiolipin Biosynthesis CL(i-13:0/i-12:0/i-19:0/i-18:0) (SMP57129); Cardiolipin Biosynthesis CL(i-13:0/i-12:0/i-19:0/i-19:0) (SMP57130); Cardiolipin Biosynthesis CL(i-13:0/i-12:0/i-19:0/i-20:0) (SMP57131); Cardiolipin Biosynthesis CL(i-13:0/i-12:0/i-19:0/i-21:0) (SMP57132); Cardiolipin Biosynthesis CL(i-13:0/i-12:0/i-19:0/i-22:0) (SMP57133); Cardiolipin Biosynthesis CL(i-13:0/i-12:0/i-19:0/i-24:0) (SMP57134); Cardiolipin Biosynthesis CL(i-13:0/i-12:0/i-20:0/18:2(9Z,11Z)) (SMP57135); Cardiolipin Biosynthesis CL(i-13:0/i-12:0/i-20:0/a-13:0) (SMP57136); Cardiolipin Biosynthesis CL(i-13:0/i-12:0/i-20:0/a-15:0) (SMP57137); Cardiolipin Biosynthesis CL(i-13:0/i-12:0/i-20:0/a-17:0) (SMP57138); Cardiolipin Biosynthesis CL(i-13:0/i-12:0/i-20:0/a-21:0) (SMP57139); Cardiolipin Biosynthesis CL(i-13:0/i-12:0/i-20:0/a-25:0) (SMP57140); Cardiolipin Biosynthesis CL(i-13:0/i-12:0/i-20:0/i-12:0) (SMP57141); Cardiolipin Biosynthesis CL(i-13:0/i-12:0/i-20:0/i-13:0) (SMP57142); Cardiolipin Biosynthesis CL(i-13:0/i-12:0/i-20:0/i-14:0) (SMP57143); Cardiolipin Biosynthesis CL(i-13:0/i-12:0/i-20:0/i-15:0) (SMP57144); Cardiolipin Biosynthesis CL(i-13:0/i-12:0/i-20:0/i-16:0) (SMP57145); Cardiolipin Biosynthesis CL(i-13:0/i-12:0/i-20:0/i-17:0) (SMP57146); Cardiolipin Biosynthesis CL(i-13:0/i-12:0/i-20:0/i-18:0) (SMP57147); Cardiolipin Biosynthesis CL(i-13:0/i-12:0/i-20:0/i-19:0) (SMP57148); Cardiolipin Biosynthesis CL(i-13:0/i-12:0/i-20:0/i-20:0) (SMP57149); Cardiolipin Biosynthesis CL(i-13:0/i-12:0/i-20:0/i-21:0) (SMP57150); Cardiolipin Biosynthesis CL(i-13:0/i-12:0/i-20:0/i-22:0) (SMP57151); Cardiolipin Biosynthesis CL(i-13:0/i-12:0/i-20:0/i-24:0) (SMP57152); Cardiolipin Biosynthesis CL(i-13:0/i-12:0/i-21:0/18:2(9Z,11Z)) (SMP57153); Cardiolipin Biosynthesis CL(i-13:0/i-12:0/i-21:0/a-13:0) (SMP57154); Cardiolipin Biosynthesis CL(i-13:0/i-12:0/i-21:0/a-15:0) (SMP57155); Cardiolipin Biosynthesis CL(i-13:0/i-12:0/i-21:0/a-17:0) (SMP57156); Cardiolipin Biosynthesis CL(i-13:0/i-12:0/i-21:0/a-21:0) (SMP57157); Cardiolipin Biosynthesis CL(i-13:0/i-12:0/i-21:0/a-25:0) (SMP57158); Cardiolipin Biosynthesis CL(i-13:0/i-12:0/i-21:0/i-12:0) (SMP57159); Cardiolipin Biosynthesis CL(i-13:0/i-12:0/i-21:0/i-13:0) (SMP57160); Cardiolipin Biosynthesis CL(i-13:0/i-12:0/i-21:0/i-14:0) (SMP57161); Cardiolipin Biosynthesis CL(i-13:0/i-12:0/i-21:0/i-15:0) (SMP57162); Cardiolipin Biosynthesis CL(i-13:0/i-12:0/i-21:0/i-16:0) (SMP57163); Cardiolipin Biosynthesis CL(i-13:0/i-12:0/i-21:0/i-17:0) (SMP57164); Cardiolipin Biosynthesis CL(i-13:0/i-12:0/i-21:0/i-18:0) (SMP57165); Cardiolipin Biosynthesis CL(i-13:0/i-12:0/i-21:0/i-19:0) (SMP57166); Cardiolipin Biosynthesis CL(i-13:0/i-12:0/i-21:0/i-20:0) (SMP57167); Cardiolipin Biosynthesis CL(i-13:0/i-12:0/i-21:0/i-21:0) (SMP57168); Cardiolipin Biosynthesis CL(i-13:0/i-12:0/i-21:0/i-22:0) (SMP57169); Cardiolipin Biosynthesis CL(i-13:0/i-12:0/i-21:0/i-24:0) (SMP57170); Cardiolipin Biosynthesis CL(i-13:0/i-12:0/i-22:0/18:2(9Z,11Z)) (SMP57171); Cardiolipin Biosynthesis CL(i-13:0/i-12:0/i-22:0/a-13:0) (SMP57172); Cardiolipin Biosynthesis CL(i-13:0/i-12:0/i-22:0/a-15:0) (SMP57173); Cardiolipin Biosynthesis CL(i-13:0/i-12:0/i-22:0/a-17:0) (SMP57174); Cardiolipin Biosynthesis CL(i-13:0/i-12:0/i-22:0/a-21:0) (SMP57175); Cardiolipin Biosynthesis CL(i-13:0/i-12:0/i-22:0/a-25:0) (SMP57176); Cardiolipin Biosynthesis CL(i-13:0/i-12:0/i-22:0/i-12:0) (SMP57177); Cardiolipin Biosynthesis CL(i-13:0/i-12:0/i-22:0/i-13:0) (SMP57178); Cardiolipin Biosynthesis CL(i-13:0/i-12:0/i-22:0/i-14:0) (SMP57179); Cardiolipin Biosynthesis CL(i-13:0/i-12:0/i-22:0/i-15:0) (SMP57180); Cardiolipin Biosynthesis CL(i-13:0/i-12:0/i-22:0/i-16:0) (SMP57181); Cardiolipin Biosynthesis CL(i-13:0/i-12:0/i-22:0/i-17:0) (SMP57182); Cardiolipin Biosynthesis CL(i-13:0/i-12:0/i-22:0/i-18:0) (SMP57183); Cardiolipin Biosynthesis CL(i-13:0/i-12:0/i-22:0/i-19:0) (SMP57184); Cardiolipin Biosynthesis CL(i-13:0/i-12:0/i-22:0/i-20:0) (SMP57185); Cardiolipin Biosynthesis CL(i-13:0/i-12:0/i-22:0/i-21:0) (SMP57186); Cardiolipin Biosynthesis CL(i-13:0/i-12:0/i-22:0/i-22:0) (SMP57187); Cardiolipin Biosynthesis CL(i-13:0/i-12:0/i-22:0/i-24:0) (SMP57188); Cardiolipin Biosynthesis CL(i-13:0/i-12:0/i-24:0/18:2(9Z,11Z)) (SMP57189); Cardiolipin Biosynthesis CL(i-13:0/i-12:0/i-24:0/a-13:0) (SMP57190); Cardiolipin Biosynthesis CL(i-13:0/i-12:0/i-24:0/a-15:0) (SMP57191); Cardiolipin Biosynthesis CL(i-13:0/i-12:0/i-24:0/a-17:0) (SMP57192); Cardiolipin Biosynthesis CL(i-13:0/i-12:0/i-24:0/a-21:0) (SMP57193); Cardiolipin Biosynthesis CL(i-13:0/i-12:0/i-24:0/a-25:0) (SMP57194); Cardiolipin Biosynthesis CL(i-13:0/i-12:0/i-24:0/i-12:0) (SMP57195); Cardiolipin Biosynthesis CL(i-13:0/i-12:0/i-24:0/i-13:0) (SMP57196); Cardiolipin Biosynthesis CL(i-13:0/i-12:0/i-24:0/i-14:0) (SMP57197); Cardiolipin Biosynthesis CL(i-13:0/i-12:0/i-24:0/i-15:0) (SMP57198); Cardiolipin Biosynthesis CL(i-13:0/i-12:0/i-24:0/i-16:0) (SMP57199); Cardiolipin Biosynthesis CL(i-13:0/i-12:0/i-24:0/i-17:0) (SMP57200); Cardiolipin Biosynthesis CL(i-13:0/i-12:0/i-24:0/i-18:0) (SMP57201); Cardiolipin Biosynthesis CL(i-13:0/i-12:0/i-24:0/i-19:0) (SMP57202); Cardiolipin Biosynthesis CL(i-13:0/i-12:0/i-24:0/i-20:0) (SMP57203); Cardiolipin Biosynthesis CL(i-13:0/i-12:0/i-24:0/i-21:0) (SMP57204); Cardiolipin Biosynthesis CL(i-13:0/i-12:0/i-24:0/i-22:0) (SMP57205); Cardiolipin Biosynthesis CL(i-13:0/i-12:0/i-24:0/i-24:0) (SMP57206); Cardiolipin Biosynthesis CL(i-13:0/i-13:0/18:2(9Z,11Z)/18:2(9Z,11Z)) (SMP57207); Cardiolipin Biosynthesis CL(i-13:0/i-13:0/18:2(9Z,11Z)/a-13:0) (SMP57208); Cardiolipin Biosynthesis CL(i-13:0/i-13:0/18:2(9Z,11Z)/a-15:0) (SMP57209); Cardiolipin Biosynthesis CL(i-13:0/i-13:0/18:2(9Z,11Z)/a-17:0) (SMP57210); Cardiolipin Biosynthesis CL(i-13:0/i-13:0/18:2(9Z,11Z)/a-21:0) (SMP57211); Cardiolipin Biosynthesis CL(i-13:0/i-13:0/18:2(9Z,11Z)/i-12:0) (SMP57212); Cardiolipin Biosynthesis CL(i-13:0/i-13:0/18:2(9Z,11Z)/i-13:0) (SMP57213); Cardiolipin Biosynthesis CL(i-13:0/i-13:0/18:2(9Z,11Z)/i-14:0) (SMP57214); Cardiolipin Biosynthesis CL(i-13:0/i-13:0/18:2(9Z,11Z)/i-15:0) (SMP57215); Cardiolipin Biosynthesis CL(i-13:0/i-13:0/18:2(9Z,11Z)/i-16:0) (SMP57216); Cardiolipin Biosynthesis CL(i-13:0/i-13:0/18:2(9Z,11Z)/i-17:0) (SMP57217); Cardiolipin Biosynthesis CL(i-13:0/i-13:0/18:2(9Z,11Z)/i-18:0) (SMP57218); Cardiolipin Biosynthesis CL(i-13:0/i-13:0/18:2(9Z,11Z)/i-19:0) (SMP57219); Cardiolipin Biosynthesis CL(i-13:0/i-13:0/18:2(9Z,11Z)/i-20:0) (SMP57220); Cardiolipin Biosynthesis CL(i-13:0/i-13:0/18:2(9Z,11Z)/i-21:0) (SMP57221); Cardiolipin Biosynthesis CL(i-13:0/i-13:0/18:2(9Z,11Z)/i-22:0) (SMP57222); Cardiolipin Biosynthesis CL(i-13:0/i-13:0/18:2(9Z,11Z)/i-24:0) (SMP57223); Cardiolipin Biosynthesis CL(i-13:0/i-13:0/a-13:0/18:2(9Z,11Z)) (SMP57224); Cardiolipin Biosynthesis CL(i-13:0/i-13:0/a-13:0/a-13:0) (SMP57225); Cardiolipin Biosynthesis CL(i-13:0/i-13:0/a-13:0/a-15:0) (SMP57226); Cardiolipin Biosynthesis CL(i-13:0/i-13:0/a-13:0/a-17:0) (SMP57227); Cardiolipin Biosynthesis CL(i-13:0/i-13:0/a-13:0/a-21:0) (SMP57228); Cardiolipin Biosynthesis CL(i-13:0/i-13:0/a-13:0/a-25:0) (SMP57229); Cardiolipin Biosynthesis CL(i-13:0/i-13:0/a-13:0/i-12:0) (SMP57230); Cardiolipin Biosynthesis CL(i-13:0/i-13:0/a-13:0/i-13:0) (SMP57231); Cardiolipin Biosynthesis CL(i-13:0/i-13:0/a-13:0/i-14:0) (SMP57232); Cardiolipin Biosynthesis CL(i-13:0/i-13:0/a-13:0/i-15:0) (SMP57233); Cardiolipin Biosynthesis CL(i-13:0/i-13:0/a-13:0/i-16:0) (SMP57234); Cardiolipin Biosynthesis CL(i-13:0/i-13:0/a-13:0/i-17:0) (SMP57235); Cardiolipin Biosynthesis CL(i-13:0/i-13:0/a-13:0/i-18:0) (SMP57236); Cardiolipin Biosynthesis CL(i-13:0/i-13:0/a-13:0/i-19:0) (SMP57237); Cardiolipin Biosynthesis CL(i-13:0/i-13:0/a-13:0/i-20:0) (SMP57238); Cardiolipin Biosynthesis CL(i-13:0/i-13:0/a-13:0/i-21:0) (SMP57239); Cardiolipin Biosynthesis CL(i-13:0/i-13:0/a-13:0/i-22:0) (SMP57240); Cardiolipin Biosynthesis CL(i-13:0/i-13:0/a-13:0/i-24:0) (SMP57241); Cardiolipin Biosynthesis CL(i-13:0/i-13:0/a-15:0/18:2(9Z,11Z)) (SMP57242); Cardiolipin Biosynthesis CL(i-13:0/i-13:0/a-15:0/a-13:0) (SMP57243); Cardiolipin Biosynthesis CL(i-13:0/i-13:0/a-15:0/a-15:0) (SMP57244); Cardiolipin Biosynthesis CL(i-13:0/i-13:0/a-15:0/a-17:0) (SMP57245); Cardiolipin Biosynthesis CL(i-13:0/i-13:0/a-15:0/a-21:0) (SMP57246); Cardiolipin Biosynthesis CL(i-13:0/i-13:0/a-15:0/a-25:0) (SMP57247); Cardiolipin Biosynthesis CL(i-13:0/i-13:0/a-15:0/i-12:0) (SMP57248); Cardiolipin Biosynthesis CL(i-13:0/i-13:0/a-15:0/i-13:0) (SMP57249); Cardiolipin Biosynthesis CL(i-13:0/i-13:0/a-15:0/i-14:0) (SMP57250); Cardiolipin Biosynthesis CL(i-13:0/i-13:0/a-15:0/i-15:0) (SMP57251); Cardiolipin Biosynthesis CL(i-13:0/i-13:0/a-15:0/i-16:0) (SMP57252); Cardiolipin Biosynthesis CL(i-13:0/i-13:0/a-15:0/i-17:0) (SMP57253); Cardiolipin Biosynthesis CL(i-13:0/i-13:0/a-15:0/i-18:0) (SMP57254); Cardiolipin Biosynthesis CL(i-13:0/i-13:0/a-15:0/i-19:0) (SMP57255); Cardiolipin Biosynthesis CL(i-13:0/i-13:0/a-15:0/i-20:0) (SMP57256)

Protein: CDP-diacylglycerol--glycerol-3-phosphate 3-phosphatidyltransferase, mitochondrial (gene PGS1, UniProt Q32NB8, HMDBP03388, locus 17q25.3); also called PGP synthase 1, Phosphatidylglycerophosphate synthase 1 (part 60 of 80)